One subsystem of AGORA2 Salmonella enterica subsp enterica serovar Newport str CVM 19536, a genome-scale metabolic model of Salmonella enterica subsp enterica serovar Newport str CVM 19536, version 2.01: 5 reactions and 7 genes.

- Dimethylallyl diphosphate + Isopentenyl diphosphate → Geranyl diphosphate + Diphosphate in the cytosol. Dimethylallyltranstransferase (EC 2.5.1.1), encoded by (SEEN536_RS37965 or WP_000348076.1) and unknown genes and (SEEN536_RS31140 or WP_001047354.1).
- Geranyl diphosphate + Isopentenyl diphosphate → Farnesyl diphosphate + Diphosphate in the cytosol. Geranyltranstransferase (EC 2.5.1.10), encoded by ((SEEN536_RS31140 or WP_001047354.1) and unknown genes and (WP_000348076.1 or SEEN536_RS37965)) or (WP_000348076.1 or SEEN536_RS37965).
- Farnesyl diphosphate + Isopentenyl diphosphate → 2-trans,6-trans,10-trans-geranylgeranyl diphosphate(3-) + Diphosphate in the cytosol. Farnesyltranstransferase (EC 2.5.1.29), encoded by WP_001047354.1 or SEEN536_RS31140.
- Farnesyl diphosphate + Isopentenyl diphosphate → Diphosphate + trans,trans,cis-Geranylgeranyl diphosphate in the cytosol. Farnesyltranstransferase (Trans, Trans, Cis-Geranylgeranyl Diphosphate-Generating) (EC 2.5.1.-), encoded by SEEN536_RS27445.
- H+ + NADH + O2 + squalene → (S)-2,3-epoxysqualene + H2O + NAD+ in the cytosol. Squalene epoxidase (nad[c]), encoded by WP_000007292.1 or WP_000122629.1.

Subsystem: Cholesterol metabolism